One subsystem of filtered-Reactions.tbl (DriesClose/Validation-PaRMMoSaHN), a genome-scale metabolic model of an organism or community that the file does not name: 3 reactions and 7 genes.

1. dTTP:alpha-D-glucose-1-phosphate thymidylyltransferase, EC 2.7.7.24
   Glucose-1-phosphate + TTP <=> PPi + dTDPglucose  (cytosol)
   Genes: HFBJIN_13580 or HFBJIN_24235
   KEGG R02328; MetaNetX MNXR99846

2. dTDPglucose 4,6-hydro-lyase, EC 4.2.1.46
   dTDPglucose => H2O + dTDP-4-oxo-6-deoxy-D-glucose  (cytosol)
   Genes: HFBJIN_13460 or HFBJIN_24225
   KEGG R06513; MetaNetX MNXR104761

3. dTDP-3-amino-3,6-dideoxy-alpha-D-glucopyranose:2-oxoglutarate aminotransferase, EC 2.6.1.89
   L-Glutamate + dTDP-3-oxo-6-deoxy-D-glucose <=> 2-Oxoglutarate + dTDP-3-amino-3,6-dideoxy-D-glucose  (cytosol)
   Genes: HFBJIN_11470 or HFBJIN_13555 or HFBJIN_24825
   KEGG R06423; MetaNetX MNXR110239

Subsystem: dTDP-alpha-D-mycaminose biosynthesis